KBase model GCF_000196815.1: Exchange and demand reactions
Organism: Nitrospira defluvii
56 reactions.

Boundary reactions, extracellular space, leaves the system: CO2; Gly-Gln; Vitamin B12r; Gly-Tyr; Gly-Phe; Amylotriose; ala-L-asp-L; Gly-Leu; Gly-Cys; ala-L-glu-L; Nitrate; Hg2+; gly-glu-L; met-L-ala-L; Maltose; Nitrite; Ala-His; Gly-Met; Cys-Gly; Spermidine; Formate; ala-L-Thr-L; H2S2O3; Maltohexaose; Ala-Gln; Cd2+; Cbl; L-alanylglycine; Ala-Leu; gly-pro-L; gly-asn-L; gly-asp-L; PPi; Putrescine; Pb; Vitamin B12.
Boundary reactions, extracellular space, both ways: Co2+; Zn2+; Mg; Mn2+; Cl-; fe3; D-Glucose; NH3; Na+; Phosphate; Ca2+; K+; O2; H+; H2O; Cu2+; Sulfate.
Boundary reactions, cytosol, leaves the system: glycogen(n-1); S-Adenosyl-4-methylthio-2-oxobutanoate; Biomass.